One subsystem of 1357_or_mb1_mdr_rdr_dp_mb2_lib_bz_fix (JorgeAEP/JorgeEspejel_MasterThesis), a genome-scale metabolic model of an organism or community that the file does not name: 3 reactions and 9 genes.
The model file names no subsystems; reactions are grouped by the subsystem or pathway that their identifiers have in BiGG, VMH, KEGG or MetaCyc, so a group may be only a fragment of its pathway.

- Hydrogen peroxide + Reduced thioredoxin -> 2 H2O + Oxidized thioredoxin in the cytosol. Hydrogen peroxide reductase (thioredoxin) (EC 1.11.1.15, 1.11.1.16), encoded by DGOLGJ_00334 or DGOLGJ_03640 or DGOLGJ_03676 or DGOLGJ_03728 or (DGOLGJ_02856 and DGOLGJ_04754) or (DGOLGJ_03640 and DGOLGJ_04839) or (DGOLGJ_03728 and DGOLGJ_04754) or (DGOLGJ_03728 and DGOLGJ_04839) or (DGOLGJ_03972 and DGOLGJ_04754).
- Nicotinamide adenine dinucleotide + N-Lipoyl gcvh-L protein -> Nicotinamide + N-Lipoyl ADP-ribose gcvh-L protein in the cytosol. GcvH-L complex ADP ribosylation, no gene assigned.
- H2O + N-Lipoyl ADP-ribose gcvh-L protein -> ADPribose + H+ + N-Lipoyl gcvh-L protein in the cytosol. GcvH-L complex reverse ADP ribosylation, encoded by DGOLGJ_04592.

Subsystem: Cofactor and Prosthetic Group Metabolism